Pentose and glucuronate interconversions - Bacillus sp. S3
KEGG pathway baca00040
Organism: Bacillus sp. S3 (Prokaryotes > Bacteria > Bacilli > Bacillus)
Derived from the reference map by orthology, which does not show that the pathway is active here.
Class: Metabolism > Carbohydrate metabolism

Galacturonate degradation, bacteria, galacturonate => pyruvate + glyceraldehyde-3P (module M00631, complete in this genome):
1. D-Galacturonate <=> D-Tagaturonate (R01983, EC 5.3.1.12). Catalysed by glucuronate isomerase: uxaC (FAY30_24010).
2. D-Tagaturonate => D-Altronate. D-Altronate + NAD+ <=> D-Tagaturonate + NADH + H+ (R02555, EC 1.1.1.58). Catalysed by tagaturonate reductase: FAY30_24005.
3. D-Altronate => 2-Dehydro-3-deoxy-D-gluconate. D-Altronate <=> 2-Dehydro-3-deoxy-D-gluconate + H2O (R01540, EC 4.2.1.7). Catalysed by altronate hydrolase: FAY30_24000; altronate dehydratase small subunit: FAY30_26760; altronate dehydratase large subunit: FAY30_26755.
4. 2-Dehydro-3-deoxy-D-gluconate <=> 2-Dehydro-3-deoxy-6-phospho-D-gluconate. ATP + 2-Dehydro-3-deoxy-D-gluconate <=> ADP + 2-Dehydro-3-deoxy-6-phospho-D-gluconate (R01541, EC 2.7.1.45). Catalysed by 2-dehydro-3-deoxygluconokinase: FAY30_24030.
5. 2-Dehydro-3-deoxy-6-phospho-D-gluconate <=> Pyruvate + D-Glyceraldehyde 3-phosphate. 2-Dehydro-3-deoxy-6-phospho-D-gluconate <=> D-Glyceraldehyde 3-phosphate + Pyruvate (R05605, EC 4.1.2.14). Catalysed by 2-dehydro-3-deoxyphosphogluconate aldolase / (4S)-4-hydroxy-2-oxoglutarate aldolase: FAY30_24035, FAY30_26675.

Further reactions:
UDP-glucose <=> UDP-glucuronate. UDP-glucose + H2O + 2 NAD+ <=> UDP-glucuronate + 2 NADH + 2 H+ (R00286, EC 1.1.1.22). Catalysed by UDPglucose 6-dehydrogenase: FAY30_20980, FAY30_24310.
D-Glucose 1-phosphate => UDP-glucose. UTP + D-Glucose 1-phosphate <=> Diphosphate + UDP-glucose (R00289, EC 2.7.7.9). Catalysed by UTP--glucose-1-phosphate uridylyltransferase: galU (FAY30_11250), galU (FAY30_20770), galU (FAY30_21115), galU (FAY30_24385).
D-Glucuronate <=> D-Fructuronate (R01482, EC 5.3.1.12). Catalysed by glucuronate isomerase: uxaC.
Pectate => 4-(4-Deoxy-alpha-D-gluc-4-enuronosyl)-D-galacturonate. Pectate <=> 4-(4-Deoxy-alpha-D-gluc-4-enuronosyl)-D-galacturonate + Pectate (R02361, EC 4.2.2.9). Catalysed by pectate disaccharide-lyase: FAY30_24085.
5-Dehydro-4-deoxy-D-glucuronate <=> (4S)-4,6-Dihydroxy-2,5-dioxohexanoate (R04383, EC 5.3.1.17). Catalysed by 4-deoxy-L-threo-5-hexosulose-uronate ketol-isomerase: kduI (FAY30_24025).
2-Dehydro-3-deoxy-D-gluconate <=> (4S)-4,6-Dihydroxy-2,5-dioxohexanoate. 2-Dehydro-3-deoxy-D-gluconate + NAD+ <=> (4S)-4,6-Dihydroxy-2,5-dioxohexanoate + NADH + H+ (R01542, EC 1.1.1.127). Catalysed by 2-dehydro-3-deoxy-D-gluconate 5-dehydrogenase: kduD (FAY30_24020).
D-Ribulose 5-phosphate <=> D-Xylulose 5-phosphate (R01529, EC 5.1.3.1). Catalysed by ribulose-phosphate 3-epimerase: FAY30_08960, rpe (FAY30_22690), rpe (FAY30_23575).
D-Ribulose <=> D-Ribulose 5-phosphate. ATP + D-Ribulose <=> ADP + D-Ribulose 5-phosphate (R01526, EC 2.7.1.16). Catalysed by L-ribulokinase: araB (FAY30_22660).
D-Ribulose 1-phosphate <=> Glycerone phosphate + Glycolaldehyde (R12696, EC 4.1.2.17). Catalysed by L-fuculose-phosphate aldolase: FAY30_12985.
L-Ribulose <=> L-Ribulose 5-phosphate. ATP + L-Ribulose <=> ADP + L-Ribulose 5-phosphate (R02439, EC 2.7.1.16). Catalysed by L-ribulokinase: araB.
L-Ribulose 5-phosphate <=> D-Xylulose 5-phosphate (R05850, EC 5.1.3.4). Catalysed by L-ribulose-5-phosphate 4-epimerase: FAY30_21195.

Modules complete in this genome:
Galacturonate degradation, bacteria, galacturonate => pyruvate + glyceraldehyde-3P (M00631)
